A KEGG organism pathway
Organism: Yersinia pestis 91001 (biovar Microtus) (Prokaryotes > Bacteria > Enterobacteria > Yersinia)
Projected from a reference pathway through KEGG orthologs, so not all of it need apply to this organism.

Reaction sequence 1:
1) Pyruvate + Thiamin diphosphate => 2-(alpha-Hydroxyethyl)thiamine diphosphate. Pyruvate + Thiamin diphosphate <=> 2-(alpha-Hydroxyethyl)thiamine diphosphate + CO2 (R00014, EC 1.2.4.1). Catalysed by pyruvate dehydrogenase E1 component: aceE (YP_0265).
2) 2-(alpha-Hydroxyethyl)thiamine diphosphate + Enzyme N6-(lipoyl)lysine <=> [Dihydrolipoyllysine-residue acetyltransferase] S-acetyldihydrolipoyllysine + Thiamin diphosphate (R03270, EC 1.2.4.1). Catalysed by pyruvate dehydrogenase E1 component: aceE.
3) [Dihydrolipoyllysine-residue acetyltransferase] S-acetyldihydrolipoyllysine => Acetyl-CoA + Enzyme N6-(dihydrolipoyl)lysine. Acetyl-CoA + Enzyme N6-(dihydrolipoyl)lysine <=> CoA + [Dihydrolipoyllysine-residue acetyltransferase] S-acetyldihydrolipoyllysine (R02569, EC 2.3.1.12). Catalysed by pyruvate dehydrogenase E2 component (dihydrolipoyllysine-residue acetyltransferase): aceF (YP_0266).
Alternative to steps 1-3: Pyruvate => Acetyl-CoA. Pyruvate + CoA + NAD+ <=> Acetyl-CoA + CO2 + NADH + H+ (R00209, EC 1.2.1.104). Catalysed by pyruvate dehydrogenase E1 component: aceE; dihydrolipoyl dehydrogenase: lpd (YP_3131), lpdA (YP_0268); pyruvate dehydrogenase E2 component (dihydrolipoyllysine-residue acetyltransferase): aceF. Alternatively: 2 Reduced ferredoxin + Acetyl-CoA + CO2 + 2 H+ <=> 2 Oxidized ferredoxin + Pyruvate + CoA (R01196, EC 1.2.7.1). Catalysed by pyruvate-ferredoxin/flavodoxin oxidoreductase: nifJ (YP_2120). Alternatively: Pyruvate + CoA + Oxidized flavodoxin <=> Acetyl-CoA + CO2 + Reduced flavodoxin (R10866, EC 1.2.8.1). Catalysed by pyruvate-ferredoxin/flavodoxin oxidoreductase: nifJ.
4) Enzyme N6-(dihydrolipoyl)lysine <=> Enzyme N6-(lipoyl)lysine. Enzyme N6-(dihydrolipoyl)lysine + NAD+ <=> Enzyme N6-(lipoyl)lysine + NADH + H+ (R07618, EC 1.8.1.4). Catalysed by dihydrolipoyl dehydrogenase: lpd, lpdA.

Reaction sequence 2:
1) Octanoyl-[acp] => [Lipoyl-carrier protein E2]-N6-octanoyl-L-lysine. Octanoyl-[acp] + Lipoyl-carrier protein E2 <=> [Lipoyl-carrier protein E2]-N6-octanoyl-L-lysine + Acyl-carrier protein (R12427, EC 2.3.1.181). Catalysed by lipoyl(octanoyl) transferase: lipB (YP_1114).
2) [Lipoyl-carrier protein E2]-N6-octanoyl-L-lysine => Enzyme N6-(dihydrolipoyl)lysine. [Lipoyl-carrier protein E2]-N6-octanoyl-L-lysine + [Fe-S] cluster scaffold protein carrying a [4Fe-4S]2+ cluster + 2 S-Adenosyl-L-methionine + 2 Reduced [2Fe-2S] ferredoxin + 8 H+ <=> Enzyme N6-(dihydrolipoyl)lysine + [Fe-S] cluster scaffold protein + 2 Hydrogen sulfide + 4 Fe2+ + 2 L-Methionine + 2 5'-Deoxyadenosine + 2 Oxidized [2Fe-2S] ferredoxin (R12423, EC 2.8.1.8). Catalysed by lipoyl synthase: lipA (YP_1115).
3) From the substrate of step 1: Octanoyl-[acp] => [Glycine cleavage system H]-N6-octanoyl-L-lysine. Octanoyl-[acp] + Glycine cleavage system H <=> [Glycine cleavage system H]-N6-octanoyl-L-lysine + Acyl-carrier protein (R12428, EC 2.3.1.181). Catalysed by lipoyl(octanoyl) transferase: lipB.
4) [Glycine cleavage system H]-N6-octanoyl-L-lysine => Dihydrolipoylprotein. [Glycine cleavage system H]-N6-octanoyl-L-lysine + [Fe-S] cluster scaffold protein carrying a [4Fe-4S]2+ cluster + 2 S-Adenosyl-L-methionine + 2 Reduced [2Fe-2S] ferredoxin + 8 H+ <=> Dihydrolipoylprotein + [Fe-S] cluster scaffold protein + 2 Hydrogen sulfide + 4 Fe2+ + 2 L-Methionine + 2 5'-Deoxyadenosine + 2 Oxidized [2Fe-2S] ferredoxin (R12424, EC 2.8.1.8). Catalysed by lipoyl synthase: lipA.

Reaction sequence 3:
1) Glycine + Lipoylprotein <=> [Protein]-S8-aminomethyldihydrolipoyllysine + CO2 (R03425, EC 1.4.4.2). Catalysed by glycine cleavage system P protein (glycine dehydrogenase): gcvP (YP_3602).
2) [Protein]-S8-aminomethyldihydrolipoyllysine + Tetrahydrofolate <=> Dihydrolipoylprotein + 5,10-Methylenetetrahydrofolate + Ammonia (R04125, EC 2.1.2.10). Catalysed by glycine cleavage system T protein (aminomethyltransferase): gcvT (YP_3604).
3) Dihydrolipoylprotein <=> Lipoylprotein. Dihydrolipoylprotein + NAD+ <=> Lipoylprotein + NADH + H+ (R03815, EC 1.8.1.4). Catalysed by dihydrolipoyl dehydrogenase: lpd, lpdA.
4) From the substrate of step 2: Glycine + Tetrahydrofolate => Ammonia + 5,10-Methylenetetrahydrofolate. Glycine + Tetrahydrofolate + NAD+ <=> 5,10-Methylenetetrahydrofolate + Ammonia + CO2 + NADH + H+ (R01221, EC 1.4.1.27). Catalysed by glycine cleavage system P protein (glycine dehydrogenase): gcvP; dihydrolipoyl dehydrogenase: lpd, lpdA; glycine cleavage system T protein (aminomethyltransferase): gcvT; glycine cleavage system H protein: gcsH (YP_3603).

Further reactions:
2-Oxoglutarate + Thiamin diphosphate => 3-Carboxy-1-hydroxypropyl-ThPP. 2-Oxoglutarate + Thiamin diphosphate <=> 3-Carboxy-1-hydroxypropyl-ThPP + CO2 (R00621, EC 1.2.4.2). Catalysed by 2-oxoglutarate dehydrogenase E1 component: sucA (YP_1043).
3-Carboxy-1-hydroxypropyl-ThPP + Enzyme N6-(lipoyl)lysine <=> [Dihydrolipoyllysine-residue succinyltransferase] S-succinyldihydrolipoyllysine + Thiamin diphosphate (R03316, EC 1.2.4.2). Catalysed by 2-oxoglutarate dehydrogenase E1 component: sucA.
[Dihydrolipoyllysine-residue succinyltransferase] S-glutaryldihydrolipoyllysine => Enzyme N6-(dihydrolipoyl)lysine + Glutaryl-CoA. Glutaryl-CoA + Enzyme N6-(dihydrolipoyl)lysine <=> CoA + [Dihydrolipoyllysine-residue succinyltransferase] S-glutaryldihydrolipoyllysine (R02571, EC 2.3.1.61). Catalysed by 2-oxoglutarate dehydrogenase E2 component (dihydrolipoamide succinyltransferase): sucB (YP_1042).
[Dihydrolipoyllysine-residue succinyltransferase] S-succinyldihydrolipoyllysine => Succinyl-CoA + Enzyme N6-(dihydrolipoyl)lysine. Succinyl-CoA + Enzyme N6-(dihydrolipoyl)lysine <=> CoA + [Dihydrolipoyllysine-residue succinyltransferase] S-succinyldihydrolipoyllysine (R02570, EC 2.3.1.61). Catalysed by 2-oxoglutarate dehydrogenase E2 component (dihydrolipoamide succinyltransferase): sucB.
(R)-Lipoate => Lipoyl-AMP. ATP + (R)-Lipoate <=> Diphosphate + Lipoyl-AMP (R07770, EC 6.3.1.20). Catalysed by lipoate---protein ligase: lplA (YP_2200).
Octanoic acid => [Lipoyl-carrier protein E2]-N6-octanoyl-L-lysine. ATP + Octanoic acid + Lipoyl-carrier protein E2 <=> [Lipoyl-carrier protein E2]-N6-octanoyl-L-lysine + AMP + Diphosphate (R12429, EC 6.3.1.20). Catalysed by lipoate---protein ligase: lplA.
(R)-Lipoate => Lipoylprotein. ATP + (R)-Lipoate + Glycine cleavage system H <=> Lipoylprotein + AMP + Diphosphate (R12433, EC 6.3.1.20). Catalysed by lipoate---protein ligase: lplA.
Dihydrolipoate => Dihydrolipoyl-AMP. ATP + Dihydrolipoate <=> Dihydrolipoyl-AMP + Diphosphate (R12434). Catalysed by lipoate---protein ligase: lplA.
(R)-Lipoate => Enzyme N6-(lipoyl)lysine. ATP + (R)-Lipoate + Lipoyl-carrier protein E2 <=> Enzyme N6-(lipoyl)lysine + AMP + Diphosphate (R12449, EC 6.3.1.20). Catalysed by lipoate---protein ligase: lplA.

This pathway is Lipoic acid metabolism - Yersinia pestis 91001 (biovar Microtus).
KEGG pathway ypm00785
Class: Metabolism > Metabolism of cofactors and vitamins

Modules complete in this genome:
Glycine cleavage system (M00621)
Pyruvate oxidation, pyruvate => acetyl-CoA (M00307)
Lipoic acid biosynthesis, plants and bacteria, octanoyl-ACP => dihydrolipoyl-E2/H (M00881)
